De Novo Triacylglycerol Biosynthesis TG(16:0/18:4(6Z,9Z,12Z,15Z)/22:5(4Z,7Z,10Z,13Z,16Z)) (SMP0089327, PW090347)

Organism: Rattus norvegicus
Category: Metabolic

Description:
A triglyceride (TG, triacylglycerol, TAG, or triacylglyceride) is an ester derived from glycerol and three fatty acids. Triglycerides are the main constituents of body fat in humans and other animals, as well as vegetable fat. They are also present in the blood to enable the bidirectional transference of adipose fat and blood glucose from the liver, and are a major component of human skin oils (Wikipedia). De novo biosynthesis of triglycerides is also known as the phosphatidic acid pathway, and it is mainly associated with the liver and adipose tissue. All membrane-localized enzymes are coloured dark green in the image. First, dihydroxyacetone phosphate (or glycerone phosphate) from glycolysis is used by the cytosolic enzyme glycerol-3-phosphate dehydrogenase [NAD(+)] to synthesize sn-glycerol 3-phosphate. Second, the mitochondrial outer membrane enzyme glycerol-3-phosphate acyltransferase esterifies an acyl-group to the sn-1 position of sn-glycerol 3-phosphate to form 1-acyl-sn-glycerol 3-phosphate (lysophosphatidic acid or LPA). The next three steps are localized to the endoplasmic reticulum membrane. The enzyme 1-acyl-sn-glycerol-3-phosphate acyltransferase converts LPA into phosphatidic acid (1,2-diacyl-sn-glycerol 3-phosphate) by esterifying an acyl-group to the sn-2 position of the glycerol backbone. Next, magnesium-dependent phosphatidate phosphatase catalyzes the conversion of phosphatidic acid into diacylglycerol. Last, the enzyme diacylglycerol O-acyltransferase synthesizes triacylglycerol from diacylglycerol and a fatty acyl-CoA.

Reactions:
1. NADH + Dihydroxyacetone phosphate + Hydrogen Ion => NAD + Glycerol 3-phosphate; catalysed by Glycerol-3-phosphate dehydrogenase [NAD(+)], cytoplasmic (Gpd1l)
2. Palmityl-CoA + Glycerol 3-phosphate => Coenzyme A + LPA(16:0/0:0); catalysed by Glycerol-3-phosphate acyltransferase 2, mitochondrial (Gpat2)
3. Transport: LPA(16:0/0:0) [Mitochondrial Outer Membrane] => LPA(16:0/0:0) [Endoplasmic Reticulum Membrane]
4. LPA(16:0/0:0) + Stearidonoyl-CoA => Coenzyme A + PA(16:0/18:4(6Z,9Z,12Z,15Z)); catalysed by 1-acylglycerol-3-phosphate O-acyltransferase 1
5. PA(16:0/18:4(6Z,9Z,12Z,15Z)) + Water => DG(16:0/18:4(6Z,9Z,12Z,15Z)/0:0) + Phosphate; catalysed by Lipin 2
6. DG(16:0/18:4(6Z,9Z,12Z,15Z)/0:0) + Osbondoyl-CoA => Coenzyme A + TG(16:0/18:4(6Z,9Z,12Z,15Z)/22:5(4Z,7Z,10Z,13Z,16Z)); catalysed by Diacylglycerol O-acyltransferase (Dgat1)

Linked pathways:
Glycolysis via Dihydroxyacetone phosphate

Proteins:
Glycerol-3-phosphate dehydrogenase [NAD(+)] (Gpd1l, D3ZAP9); Glycerol-3-phosphate acyltransferase 2, mitochondrial (Gpat2, D3ZI76); 1-acylglycerol-3-phosphate O-acyltransferase 1; Lipin 2; Diacylglycerol O-acyltransferase 1 (Dgat1, Q9ERM3)

Metabolites:
Coenzyme A; DG(16:0/18:4(6Z,9Z,12Z,15Z)/0:0); Dihydroxyacetone phosphate; Glycerol 3-phosphate; Hydrogen Ion; LPA(16:0/0:0); NAD; NADH; Osbondoyl-CoA; PA(16:0/18:4(6Z,9Z,12Z,15Z)); Palmityl-CoA; Phosphate; Stearidonoyl-CoA; TG(16:0/18:4(6Z,9Z,12Z,15Z)/22:5(4Z,7Z,10Z,13Z,16Z)); Water